alpha-Linolenic acid metabolism - Salmonella enterica subsp. enterica serovar Pullorum
KEGG pathway seep00592
Organism: Salmonella enterica subsp. enterica serovar Pullorum (Prokaryotes > Bacteria > Enterobacteria > Salmonella)
Projected from a reference pathway through KEGG orthologs, so not all of it need apply to this organism.
Class: Metabolism > Lipid metabolism

Reactions
  3-Oxo-OPC8-CoA => OPC6-CoA. OPC6-CoA + Acetyl-CoA <=> CoA + 3-Oxo-OPC8-CoA (R07891, EC 2.3.1.16). Catalysed by acetyl-CoA acyltransferase: fadA (I137_02270).
  3-Oxo-OPC6-CoA => OPC4-CoA. OPC4-CoA + Acetyl-CoA <=> CoA + 3-Oxo-OPC6-CoA (R07895, EC 2.3.1.16). Catalysed by acetyl-CoA acyltransferase: fadA.
  3-Oxo-OPC4-CoA => (+)-7-Isojasmonic acid CoA. (+)-7-Isojasmonic acid CoA + Acetyl-CoA <=> CoA + 3-Oxo-OPC4-CoA (R07899, EC 2.3.1.16). Catalysed by acetyl-CoA acyltransferase: fadA.
  Phosphatidylcholine => (9Z,12Z,15Z)-Octadecatrienoic acid. Phosphatidylcholine + H2O <=> 1-Acyl-sn-glycero-3-phosphocholine + (9Z,12Z,15Z)-Octadecatrienoic acid (R07859, EC 3.1.1.4). Catalysed by phospholipase A1/A2: I137_16645.
  Phosphatidylcholine => (9Z,12Z,15Z)-Octadecatrienoic acid. Phosphatidylcholine + H2O <=> 2-Acyl-sn-glycero-3-phosphocholine + (9Z,12Z,15Z)-Octadecatrienoic acid (R07860, EC 3.1.1.32). Catalysed by phospholipase A1/A2: I137_16645.
